AGORA2 Salmonella enterica subsp enterica serovar Javiana str CFSAN001992: Lysine metabolism
Organism: Salmonella enterica subsp enterica serovar Javiana str CFSAN001992
22 reactions and 25 genes.

1. 2-oxodipate:lipoamide 2-oxidoreductase(decarboxylating and acceptor-succinylating)
   2-oxoadipate(2-) + CoA + NAD+ -> CO2 + glutaryl-CoA(5-) + NADH  (cytosol)
   Genes: WP_001529175.1

2. Lysine biosynthesis AAA pathway 2/AcetylCoA to Lysine
   N2-Acetyl-L-aminoadipyl-delta-phosphate + NADPH -> N2-Acetyl-L-aminoadipate semialdehyde + NADP+ + phosphate  (cytosol)
   Genes: WP_001289141.1 or SEEJ0720_RS36580 or WP_015406251.1

3. N2-(D-1-carboxylethyl)-L-lysine:NADP+ oxidoreductase (L-lysine-forming)
   H2O + Lysopine + NADP+ <-> H+ + L-lysine + NADPH + Pyruvate  (cytosol)
   Genes: WP_000412193.1 or SEEJ0720_RS45250

4. Lysine 2,3-aminomutase (EC 5.4.3.2)
   L-lysine <-> (3S)-3,6-Diaminohexanoate  (cytosol)
   Genes: SEEJ0720_RS38880

5. lysine decarboxylase, EC 4.1.1.18
   H+ + L-lysine -> 1,5-Diaminopentane + CO2  (cytosol)
   Genes: (WP_001278580.1 or WP_024148126.1) or SEEJ0720_RS46425 or SEEJ0720_RS25990

6. Cadaverine aminotranferase
   1,5-Diaminopentane + 2-Oxoglutarate -> L-glutamate + H2O + H+ + Piperideine  (cytosol)

7. 5-aminopentanoate:2-oxoglutarate aminotransferase, EC 2.6.1.48
   5-Aminopentanoate + 2-Oxoglutarate <-> L-glutamate + 5-Oxopentanoate  (cytosol)

8. succinyldiaminopimelate transaminase, EC 2.6.1.17
   2-Oxoglutarate + N-Succinyl-LL-2,6-diaminoheptanedioate <-> L-glutamate + N-Succinyl-2-L-amino-6-oxoheptanedioate  (cytosol)
   Genes: SEEJ0720_RS25565

9. glutarate-semialdehyde:NAD+ oxidoreductase, EC 1.2.1.20
   H2O + NAD+ + 5-Oxopentanoate <-> Glutarate + 2 H+ + NADH  (cytosol)

10. glutaryl-CoA synthetase, EC 6.2.1.6
   ATP + CoA + Glutarate -> ADP + glutaryl-CoA(5-) + phosphate  (cytosol)

11. Piperideine dehydrogenase, EC 1.5.1
   2 H2O + NAD+ + Piperideine -> 5-Aminopentanoate + H+ + NADH  (cytosol)

12. Lysine racemase
   L-lysine <-> D-lysine  (cytosol)
   Genes: SEEJ0720_RS37560 or SEEJ0720_RS39720

13. D-2,6-Diaminohexanoic acid 5,6-aminomutase
   D-lysine <-> 2,5-Diaminohexanoate  (cytosol)
   Genes: WP_000045249.1

14. dihydrodipicolinate synthase, EC 4.3.3.7
   L-Aspartate 4-semialdehyde + Pyruvate -> 2,3-Dihydrodipicolinate + 2 H2O + H+  (cytosol)

15. Dihydrodipicolinate reductase (NADPH), reversible, EC 1.3.1.26
   2,3-Dihydrodipicolinate + H+ + NADPH <-> NADP+ + 2,3,4,5-Tetrahydrodipicolinate  (cytosol)

16. tetrahydrodipicolinate succinylase, EC 2.3.1.117
   H2O + Succinyl-CoA + 2,3,4,5-Tetrahydrodipicolinate -> CoA + N-Succinyl-2-L-amino-6-oxoheptanedioate  (cytosol)
   Genes: (WP_001186676.1 or SEEJ0720_RS26095) or (SEEJ0720_RS26095 or WP_001186676.1)

17. HMR 6975, EC 2.1.1.43
   S-Adenosyl-L-methionine + Peptidyl-L-lysine -> Protein N6-Methyl-L-Lysine + S-Adenosyl-L-homocysteine  (cytosol)
   Genes: SEEJ0720_RS26780

18. S-Adenosyl-L-Methionine:Cytochrome-C-L-Lysine N6-Methyltransferase, EC 2.1.1.43
   Protein N6-Methyl-L-Lysine + S-Adenosyl-L-methionine -> Protein N6,N6-dimethyl-L-lysine + S-Adenosyl-L-homocysteine  (cytosol)
   Genes: SEEJ0720_RS26780

19. L-2-Amino-6-oxopimelate conversion to 2,3,4,5-Tetrahydrodipicolinate (spontaneous)
   L-2-Amino-6-oxopimelate -> H2O + H+ + 2,3,4,5-Tetrahydrodipicolinate  (cytosol)

20. succinyl-diaminopimelate desuccinylase, EC 3.5.1.18
   H2O + N-Succinyl-LL-2,6-diaminoheptanedioate -> LL-2,6-Diaminoheptanedioate + Succinate  (cytosol)
   Genes: SEEJ0720_RS30040

21. diaminopimelate epimerase, EC 5.1.1.7
   LL-2,6-Diaminoheptanedioate <-> meso-2,6-Diaminoheptanedioate  (cytosol)
   Genes: SEEJ0720_RS37385 or WP_001160671.1

22. diaminopimelate decarboxylase, EC 4.1.1.20
   meso-2,6-Diaminoheptanedioate + H+ -> CO2 + L-lysine  (cytosol)
   Genes: SEEJ0720_RS30835 or WP_001528084.1 or SEEJ0720_RS39845 or WP_000132306.1